SRR9275182.asm1 (Gibbons-Lab/2021_microbiome_course_data): Aromatic Compound degradation
Organism: an organism or community that the file does not name
3 reactions and 1 gene.
The model file names no subsystems; reactions are grouped by the subsystem or pathway that their identifiers have in BiGG, VMH, KEGG or MetaCyc, so a group may be only a fragment of its pathway.

- (Hydroxymethylphenyl)succinyl-CoA + NAD+ <=> H+ + NADH + O-Succinylbenzoyl-CoA in the cytosol. 2-[hydroxy(phenyl)methyl]-succinyl-CoA dehydrogenase, encoded by k141_67_40.
- CoA + 4 H+ + O-Succinylbenzoyl-CoA <=> Benzoyl-CoA + Succinyl-CoA in the cytosol. Benzoylsuccinyl-CoA thiolase, no gene assigned.
- Benzoate + 4 H+ + Succinyl-CoA <=> Benzoyl-CoA + Succinate in the cytosol. Succinyl:benzoate CoA transferase, no gene assigned.